A KEGG organism pathway
Organism: Bacillus sp. R45 (Prokaryotes > Bacteria > Bacilli > Bacillus)
Projected from a reference pathway through KEGG orthologs, so not all of it need apply to this organism.
Only part of this genome's gene assignments is listed here.

[Reactions]
- L-Selenocysteine => L-Alanine + Hydrogen selenide. L-Selenocysteine + Reduced acceptor <=> Hydrogen selenide + L-Alanine + Acceptor (R03599, EC 4.4.1.16). Catalysed by cysteine desulfurase / selenocysteine lyase: sufS (L3V45_15405).
- Selenate => Adenylyl selenate. ATP + Selenate <=> Diphosphate + Adenylyl selenate (R04929, EC 2.7.7.4). Catalysed by sulfate adenylyltransferase: sat (L3V45_07700).
- L-Selenocystathionine => Selenohomocysteine. L-Selenocystathionine + H2O <=> Selenohomocysteine + Ammonia + Pyruvate (R04941, EC 4.4.1.13). Catalysed by cysteine-S-conjugate beta-lyase: metC (L3V45_05880).
- Selenohomocysteine => L-Selenomethionine. Selenohomocysteine + 5-Methyltetrahydropteroyltri-L-glutamate <=> L-Selenomethionine + Tetrahydropteroyltri-L-glutamate (R09365, EC 2.1.1.14). Catalysed by 5-methyltetrahydropteroyltriglutamate--homocysteine methyltransferase: metE (L3V45_06535).

This pathway is Selenocompound metabolism - Bacillus sp. R45.
KEGG pathway bacx00450
Class: Metabolism > Metabolism of other amino acids
